Phenylalanine metabolism in Clostridioides difficile 630
Subsystem of Clostridium difficile 630 (csbl/Jenior_CdifficileGENRE_2021), a genome-scale metabolic model of Clostridioides difficile 630. It holds 7 reactions and 6 genes.
The model file names no subsystems; reactions are grouped by the subsystem or pathway that their identifiers have in BiGG, VMH, KEGG or MetaCyc, so a group may be only a fragment of its pathway.

reaction | equation | compartment | EC | gene rule | PMID
rxn00171_c: acetaldehyde:NAD+ oxidoreductase (CoA-acetylating) | NAD + CoA + Acetaldehyde <-> NADH + Acetyl-CoA + H+ | cytosol | 1.2.1.10 | 272563.8.peg.2013 or 272563.8.peg.3111 or 272563.8.peg.354 | -
rxn04604_c: 2-hydroxy-6-ketononotrienedioate hydrolase | H2O + 2-Hydroxy-6-ketononatrienedioate -> H+ + Fumarate + Oxopent-4-enoate | cytosol | 3.7.1.-, 3.7.1.14 | 272563.8.peg.3588 | -
rxn00493_c: L-Phenylalanine:2-oxoglutarate aminotransferase | 2-Oxoglutarate + L-Phenylalanine <-> L-Glutamate + Phenylpyruvate | cytosol | 2.6.1.1, 2.6.1.5, 2.6.1.57 | - | -
rxn21134_c: L-phenylalanine aminotransferase | 2-Oxoglutarate + L-Phenylalanine <-> L-Glutamate + Phenylpyruvate | cytosol | 2.6.1.1, 2.6.1.5, 2.6.1.57 | 272563.120.peg.1562 | -
rxn01610_c: Phenylpropanoate:NAD+ delta2-oxidoreductase | NADH + H+ + Cinnamic acid -> NAD + Phenylpropanoate | cytosol | 1.3.1.31 | 272563.120.peg.1609 | -
rxn00970_c: rxn00970 | NADH + Acetate + 2 H+ + 4-Hydroxybenzoate <-> 2 H2O + NAD + 4-Coumarate | cytosol | - | - | -
rxn01895_c: 2-Hydroxy-6-oxonona-2,4-diene-1,9-dioate succinylhydrolase | H2O + H+ + 2-Hydroxy-6-oxonona-2,4-diene-1,9-dioate -> Succinate + Oxopent-4-enoate | cytosol | 3.7.1.-, 3.7.1.14 | 272563.8.peg.3588 | -

Genes: 272563.8.peg.2013, 272563.8.peg.3111, 272563.8.peg.354, 272563.8.peg.3588, 272563.120.peg.1562, 272563.120.peg.1609